Reactions with no subsystem in Zea mays (part 33 of 94)
Subsystem of v1 (niazchebuet/mazie_CH), a genome-scale metabolic model of Zea mays. It holds 2256 reactions and 3193 genes.

reaction | equation | compartment | EC | gene rule | PMID
MR00474[p] | S-Adenosyl-L-Methionine + B-Alanine ⇌ H+ + Adenosyl-Homo-Cys + N-Methyl-B-Alanine |  Bundle sheath plastid | - | ss1 or LOC100279525 or ss1 or LOC103639092 or ss1 or GRMZM2G092497 or ss1 or LOC103636736 or ss1 or GRMZM2G000124 or ss1 or LOC100282588 or ss1 or LOC103633419 or ss1 or LOC103633604 or ss1 or GRMZM2G113640 or ss1 or LOC100384297 or ss1 or LOC100280406 or ss1 or LOC103651296 or ss1 or GRMZM2G158170 or ss1 or LOC100192479 or ss1 or LOC100501928 or ss1 or LOC103634597 or ss1 or LOC100273621 or ss1 or GRMZM2G074208 or ss1 or LOC103643502 or ss1 or LOC103643502 or ss1 or LOC100276386 or LOC100279525 or LOC103639092 or LOC100279525 or GRMZM2G092497 or LOC100279525 or LOC103636736 or LOC100279525 or GRMZM2G000124 or LOC100279525 or LOC100282588 or LOC100279525 or LOC103633419 or LOC100279525 or LOC103633604 or LOC100279525 or GRMZM2G113640 or LOC100279525 or LOC100384297 or LOC100279525 or LOC100280406 or LOC100279525 or LOC103651296 or LOC100279525 or GRMZM2G158170 or LOC100279525 or LOC100192479 or LOC100279525 or LOC100501928 or LOC100279525 or LOC103634597 or LOC100279525 or LOC100273621 or LOC100279525 or GRMZM2G074208 or LOC100279525 or LOC103643502 or LOC100279525 or LOC103643502 or LOC100279525 or LOC100276386 or LOC103639092 or GRMZM2G092497 or LOC103639092 or LOC103636736 or LOC103639092 or GRMZM2G000124 or LOC103639092 or LOC100282588 or LOC103639092 or LOC103633419 or LOC103639092 or LOC103633604 or LOC103639092 or GRMZM2G113640 or LOC103639092 or LOC100384297 or LOC103639092 or LOC100280406 or LOC103639092 or LOC103651296 or LOC103639092 or GRMZM2G158170 or LOC103639092 or LOC100192479 or LOC103639092 or LOC100501928 or LOC103639092 or LOC103634597 or LOC103639092 or LOC100273621 or LOC103639092 or GRMZM2G074208 or LOC103639092 or LOC103643502 or LOC103639092 or LOC103643502 or LOC103639092 or LOC100276386 or GRMZM2G092497 or LOC103636736 or GRMZM2G092497 or GRMZM2G000124 or GRMZM2G092497 or LOC100282588 or GRMZM2G092497 or LOC103633419 or GRMZM2G092497 or LOC103633604 or GRMZM2G092497 or GRMZM2G113640 or GRMZM2G092497 or LOC100384297 or GRMZM2G092497 or LOC100280406 or GRMZM2G092497 or LOC103651296 or GRMZM2G092497 or GRMZM2G158170 or GRMZM2G092497 or LOC100192479 or GRMZM2G092497 or LOC100501928 or GRMZM2G092497 or LOC103634597 or GRMZM2G092497 or LOC100273621 or GRMZM2G092497 or GRMZM2G074208 or GRMZM2G092497 or LOC103643502 or GRMZM2G092497 or LOC103643502 or GRMZM2G092497 or LOC100276386 or LOC103636736 or GRMZM2G000124 or LOC103636736 or LOC100282588 or LOC103636736 or LOC103633419 or LOC103636736 or LOC103633604 or LOC103636736 or GRMZM2G113640 or LOC103636736 or LOC100384297 or LOC103636736 or LOC100280406 or LOC103636736 or LOC103651296 or LOC103636736 or GRMZM2G158170 or LOC103636736 or LOC100192479 or LOC103636736 or LOC100501928 or LOC103636736 or LOC103634597 or LOC103636736 or LOC100273621 or LOC103636736 or GRMZM2G074208 or LOC103636736 or LOC103643502 or LOC103636736 or LOC103643502 or LOC103636736 or LOC100276386 or GRMZM2G000124 or LOC100282588 or GRMZM2G000124 or LOC103633419 or GRMZM2G000124 or LOC103633604 or GRMZM2G000124 or GRMZM2G113640 or GRMZM2G000124 or LOC100384297 or GRMZM2G000124 or LOC100280406 or GRMZM2G000124 or LOC103651296 or GRMZM2G000124 or GRMZM2G158170 or GRMZM2G000124 or LOC100192479 or GRMZM2G000124 or LOC100501928 or GRMZM2G000124 or LOC103634597 or GRMZM2G000124 or LOC100273621 or GRMZM2G000124 or GRMZM2G074208 or GRMZM2G000124 or LOC103643502 or GRMZM2G000124 or LOC103643502 or GRMZM2G000124 or LOC100276386 or LOC100282588 or LOC103633419 or LOC100282588 or LOC103633604 or LOC100282588 or GRMZM2G113640 or LOC100282588 or LOC100384297 or LOC100282588 or LOC100280406 or LOC100282588 or LOC103651296 or LOC100282588 or GRMZM2G158170 or LOC100282588 or LOC100192479 or LOC100282588 or LOC100501928 or LOC100282588 or LOC103634597 or LOC100282588 or LOC100273621 or LOC100282588 or GRMZM2G074208 or LOC100282588 or LOC103643502 or LOC100282588 or LOC103643502 or LOC100282588 or LOC100276386 or LOC103633419 or LOC103633604 or LOC103633419 or GRMZM2G113640 or LOC103633419 or LOC100384297 or LOC103633419 or LOC100280406 or LOC103633419 or LOC103651296 or LOC103633419 or GRMZM2G158170 or LOC103633419 or LOC100192479 or LOC103633419 or LOC100501928 or LOC103633419 or LOC103634597 or LOC103633419 or LOC100273621 or LOC103633419 or GRMZM2G074208 or LOC103633419 or LOC103643502 or LOC103633419 or LOC103643502 or LOC103633419 or LOC100276386 or LOC103633604 or GRMZM2G113640 or LOC103633604 or LOC100384297 or LOC103633604 or LOC100280406 or LOC103633604 or LOC103651296 or LOC103633604 or GRMZM2G158170 or LOC103633604 or LOC100192479 or LOC103633604 or LOC100501928 or LOC103633604 or LOC103634597 or LOC103633604 or LOC100273621 or LOC103633604 or GRMZM2G074208 or LOC103633604 or LOC103643502 or LOC103633604 or LOC103643502 or LOC103633604 or LOC100276386 or GRMZM2G113640 or LOC100384297 or GRMZM2G113640 or LOC100280406 or GRMZM2G113640 or LOC103651296 or GRMZM2G113640 or GRMZM2G158170 or GRMZM2G113640 or LOC100192479 or GRMZM2G113640 or LOC100501928 or GRMZM2G113640 or LOC103634597 or GRMZM2G113640 or LOC100273621 or GRMZM2G113640 or GRMZM2G074208 or GRMZM2G113640 or LOC103643502 or GRMZM2G113640 or LOC103643502 or GRMZM2G113640 or LOC100276386 or LOC100384297 or LOC100280406 or LOC100384297 or LOC103651296 or LOC100384297 or GRMZM2G158170 or LOC100384297 or LOC100192479 or LOC100384297 or LOC100501928 or LOC100384297 or LOC103634597 or LOC100384297 or LOC100273621 or LOC100384297 or GRMZM2G074208 or LOC100384297 or LOC103643502 or LOC100384297 or LOC103643502 or LOC100384297 or LOC100276386 or LOC100280406 or LOC103651296 or LOC100280406 or GRMZM2G158170 or LOC100280406 or LOC100192479 or LOC100280406 or LOC100501928 or LOC100280406 or LOC103634597 or LOC100280406 or LOC100273621 or LOC100280406 or GRMZM2G074208 or LOC100280406 or LOC103643502 or LOC100280406 or LOC103643502 or LOC100280406 or LOC100276386 or LOC103651296 or GRMZM2G158170 or LOC103651296 or LOC100192479 or LOC103651296 or LOC100501928 or LOC103651296 or LOC103634597 or LOC103651296 or LOC100273621 or LOC103651296 or GRMZM2G074208 or LOC103651296 or LOC103643502 or LOC103651296 or LOC103643502 or LOC103651296 or LOC100276386 or GRMZM2G158170 or LOC100192479 or GRMZM2G158170 or LOC100501928 or GRMZM2G158170 or LOC103634597 or GRMZM2G158170 or LOC100273621 or GRMZM2G158170 or GRMZM2G074208 or GRMZM2G158170 or LOC103643502 or GRMZM2G158170 or LOC103643502 or GRMZM2G158170 or LOC100276386 or LOC100192479 or LOC100501928 or LOC100192479 or LOC103634597 or LOC100192479 or LOC100273621 or LOC100192479 or GRMZM2G074208 or LOC100192479 or LOC103643502 or LOC100192479 or LOC103643502 or LOC100192479 or LOC100276386 or LOC100501928 or LOC103634597 or LOC100501928 or LOC100273621 or LOC100501928 or GRMZM2G074208 or LOC100501928 or LOC103643502 or LOC100501928 or LOC103643502 or LOC100501928 or LOC100276386 or LOC103634597 or LOC100273621 or LOC103634597 or GRMZM2G074208 or LOC103634597 or LOC103643502 or LOC103634597 or LOC103643502 or LOC103634597 or LOC100276386 or LOC100273621 or GRMZM2G074208 or LOC100273621 or LOC103643502 or LOC100273621 or LOC103643502 or LOC100273621 or LOC100276386 or GRMZM2G074208 or LOC103643502 or GRMZM2G074208 or LOC103643502 or GRMZM2G074208 or LOC100276386 or LOC103643502 or LOC103643502 or LOC103643502 or LOC100276386 or LOC103643502 or LOC100276386 | -
MR00865[p] | S-Adenosyl-L-Methionine + Nicotine ⇌ Adenosyl-Homo-Cys + N-Methylnicotinium Ion |  Bundle sheath plastid | - | ss1 or LOC100279525 or ss1 or LOC103639092 or ss1 or GRMZM2G092497 or ss1 or LOC103636736 or ss1 or GRMZM2G000124 or ss1 or LOC100282588 or ss1 or LOC103633419 or ss1 or LOC103633604 or ss1 or GRMZM2G113640 or ss1 or LOC100384297 or ss1 or LOC100280406 or ss1 or LOC103651296 or ss1 or GRMZM2G158170 or ss1 or LOC100192479 or ss1 or LOC100501928 or ss1 or LOC103634597 or ss1 or LOC100273621 or ss1 or GRMZM2G074208 or ss1 or LOC103643502 or ss1 or LOC103643502 or ss1 or LOC100276386 or LOC100279525 or LOC103639092 or LOC100279525 or GRMZM2G092497 or LOC100279525 or LOC103636736 or LOC100279525 or GRMZM2G000124 or LOC100279525 or LOC100282588 or LOC100279525 or LOC103633419 or LOC100279525 or LOC103633604 or LOC100279525 or GRMZM2G113640 or LOC100279525 or LOC100384297 or LOC100279525 or LOC100280406 or LOC100279525 or LOC103651296 or LOC100279525 or GRMZM2G158170 or LOC100279525 or LOC100192479 or LOC100279525 or LOC100501928 or LOC100279525 or LOC103634597 or LOC100279525 or LOC100273621 or LOC100279525 or GRMZM2G074208 or LOC100279525 or LOC103643502 or LOC100279525 or LOC103643502 or LOC100279525 or LOC100276386 or LOC103639092 or GRMZM2G092497 or LOC103639092 or LOC103636736 or LOC103639092 or GRMZM2G000124 or LOC103639092 or LOC100282588 or LOC103639092 or LOC103633419 or LOC103639092 or LOC103633604 or LOC103639092 or GRMZM2G113640 or LOC103639092 or LOC100384297 or LOC103639092 or LOC100280406 or LOC103639092 or LOC103651296 or LOC103639092 or GRMZM2G158170 or LOC103639092 or LOC100192479 or LOC103639092 or LOC100501928 or LOC103639092 or LOC103634597 or LOC103639092 or LOC100273621 or LOC103639092 or GRMZM2G074208 or LOC103639092 or LOC103643502 or LOC103639092 or LOC103643502 or LOC103639092 or LOC100276386 or GRMZM2G092497 or LOC103636736 or GRMZM2G092497 or GRMZM2G000124 or GRMZM2G092497 or LOC100282588 or GRMZM2G092497 or LOC103633419 or GRMZM2G092497 or LOC103633604 or GRMZM2G092497 or GRMZM2G113640 or GRMZM2G092497 or LOC100384297 or GRMZM2G092497 or LOC100280406 or GRMZM2G092497 or LOC103651296 or GRMZM2G092497 or GRMZM2G158170 or GRMZM2G092497 or LOC100192479 or GRMZM2G092497 or LOC100501928 or GRMZM2G092497 or LOC103634597 or GRMZM2G092497 or LOC100273621 or GRMZM2G092497 or GRMZM2G074208 or GRMZM2G092497 or LOC103643502 or GRMZM2G092497 or LOC103643502 or GRMZM2G092497 or LOC100276386 or LOC103636736 or GRMZM2G000124 or LOC103636736 or LOC100282588 or LOC103636736 or LOC103633419 or LOC103636736 or LOC103633604 or LOC103636736 or GRMZM2G113640 or LOC103636736 or LOC100384297 or LOC103636736 or LOC100280406 or LOC103636736 or LOC103651296 or LOC103636736 or GRMZM2G158170 or LOC103636736 or LOC100192479 or LOC103636736 or LOC100501928 or LOC103636736 or LOC103634597 or LOC103636736 or LOC100273621 or LOC103636736 or GRMZM2G074208 or LOC103636736 or LOC103643502 or LOC103636736 or LOC103643502 or LOC103636736 or LOC100276386 or GRMZM2G000124 or LOC100282588 or GRMZM2G000124 or LOC103633419 or GRMZM2G000124 or LOC103633604 or GRMZM2G000124 or GRMZM2G113640 or GRMZM2G000124 or LOC100384297 or GRMZM2G000124 or LOC100280406 or GRMZM2G000124 or LOC103651296 or GRMZM2G000124 or GRMZM2G158170 or GRMZM2G000124 or LOC100192479 or GRMZM2G000124 or LOC100501928 or GRMZM2G000124 or LOC103634597 or GRMZM2G000124 or LOC100273621 or GRMZM2G000124 or GRMZM2G074208 or GRMZM2G000124 or LOC103643502 or GRMZM2G000124 or LOC103643502 or GRMZM2G000124 or LOC100276386 or LOC100282588 or LOC103633419 or LOC100282588 or LOC103633604 or LOC100282588 or GRMZM2G113640 or LOC100282588 or LOC100384297 or LOC100282588 or LOC100280406 or LOC100282588 or LOC103651296 or LOC100282588 or GRMZM2G158170 or LOC100282588 or LOC100192479 or LOC100282588 or LOC100501928 or LOC100282588 or LOC103634597 or LOC100282588 or LOC100273621 or LOC100282588 or GRMZM2G074208 or LOC100282588 or LOC103643502 or LOC100282588 or LOC103643502 or LOC100282588 or LOC100276386 or LOC103633419 or LOC103633604 or LOC103633419 or GRMZM2G113640 or LOC103633419 or LOC100384297 or LOC103633419 or LOC100280406 or LOC103633419 or LOC103651296 or LOC103633419 or GRMZM2G158170 or LOC103633419 or LOC100192479 or LOC103633419 or LOC100501928 or LOC103633419 or LOC103634597 or LOC103633419 or LOC100273621 or LOC103633419 or GRMZM2G074208 or LOC103633419 or LOC103643502 or LOC103633419 or LOC103643502 or LOC103633419 or LOC100276386 or LOC103633604 or GRMZM2G113640 or LOC103633604 or LOC100384297 or LOC103633604 or LOC100280406 or LOC103633604 or LOC103651296 or LOC103633604 or GRMZM2G158170 or LOC103633604 or LOC100192479 or LOC103633604 or LOC100501928 or LOC103633604 or LOC103634597 or LOC103633604 or LOC100273621 or LOC103633604 or GRMZM2G074208 or LOC103633604 or LOC103643502 or LOC103633604 or LOC103643502 or LOC103633604 or LOC100276386 or GRMZM2G113640 or LOC100384297 or GRMZM2G113640 or LOC100280406 or GRMZM2G113640 or LOC103651296 or GRMZM2G113640 or GRMZM2G158170 or GRMZM2G113640 or LOC100192479 or GRMZM2G113640 or LOC100501928 or GRMZM2G113640 or LOC103634597 or GRMZM2G113640 or LOC100273621 or GRMZM2G113640 or GRMZM2G074208 or GRMZM2G113640 or LOC103643502 or GRMZM2G113640 or LOC103643502 or GRMZM2G113640 or LOC100276386 or LOC100384297 or LOC100280406 or LOC100384297 or LOC103651296 or LOC100384297 or GRMZM2G158170 or LOC100384297 or LOC100192479 or LOC100384297 or LOC100501928 or LOC100384297 or LOC103634597 or LOC100384297 or LOC100273621 or LOC100384297 or GRMZM2G074208 or LOC100384297 or LOC103643502 or LOC100384297 or LOC103643502 or LOC100384297 or LOC100276386 or LOC100280406 or LOC103651296 or LOC100280406 or GRMZM2G158170 or LOC100280406 or LOC100192479 or LOC100280406 or LOC100501928 or LOC100280406 or LOC103634597 or LOC100280406 or LOC100273621 or LOC100280406 or GRMZM2G074208 or LOC100280406 or LOC103643502 or LOC100280406 or LOC103643502 or LOC100280406 or LOC100276386 or LOC103651296 or GRMZM2G158170 or LOC103651296 or LOC100192479 or LOC103651296 or LOC100501928 or LOC103651296 or LOC103634597 or LOC103651296 or LOC100273621 or LOC103651296 or GRMZM2G074208 or LOC103651296 or LOC103643502 or LOC103651296 or LOC103643502 or LOC103651296 or LOC100276386 or GRMZM2G158170 or LOC100192479 or GRMZM2G158170 or LOC100501928 or GRMZM2G158170 or LOC103634597 or GRMZM2G158170 or LOC100273621 or GRMZM2G158170 or GRMZM2G074208 or GRMZM2G158170 or LOC103643502 or GRMZM2G158170 or LOC103643502 or GRMZM2G158170 or LOC100276386 or LOC100192479 or LOC100501928 or LOC100192479 or LOC103634597 or LOC100192479 or LOC100273621 or LOC100192479 or GRMZM2G074208 or LOC100192479 or LOC103643502 or LOC100192479 or LOC103643502 or LOC100192479 or LOC100276386 or LOC100501928 or LOC103634597 or LOC100501928 or LOC100273621 or LOC100501928 or GRMZM2G074208 or LOC100501928 or LOC103643502 or LOC100501928 or LOC103643502 or LOC100501928 or LOC100276386 or LOC103634597 or LOC100273621 or LOC103634597 or GRMZM2G074208 or LOC103634597 or LOC103643502 or LOC103634597 or LOC103643502 or LOC103634597 or LOC100276386 or LOC100273621 or GRMZM2G074208 or LOC100273621 or LOC103643502 or LOC100273621 or LOC103643502 or LOC100273621 or LOC100276386 or GRMZM2G074208 or LOC103643502 or GRMZM2G074208 or LOC103643502 or GRMZM2G074208 or LOC100276386 or LOC103643502 or LOC103643502 or LOC103643502 or LOC100276386 or LOC103643502 or LOC100276386 | -
MR00475[d] | 2-Ketoglutarate + Oxygen + H+ + Gibberellin A44 Diacid → H2O + Suc + CO2 + GA38 |  Mesophyll cytosol | - | - | -
MR00476[c] | H2O + [Cys-Gly]-S-conjugate ⇌ Gly + S-Substituted-L-Cysteines |  Bundle sheath cytosol | - | LOC103634048 or LOC103627107 or LOC103634048 or LOC100280242 or LOC103634048 or LOC103643317 or LOC103634048 or LOC100382637 or LOC103627107 or LOC100280242 or LOC103627107 or LOC103643317 or LOC103627107 or LOC100382637 or LOC100280242 or LOC103643317 or LOC100280242 or LOC100382637 or LOC103643317 or LOC100382637 | -
MR00739[c] | Allo-Thr ⇌ Gly + Acetald |  Bundle sheath cytosol | - | LOC100282861 or LOC103638216 or LOC100282861 or GRMZM2G082079 or LOC100282861 or LOC103625794 or LOC100282861 or GRMZM2G013761 or LOC100282861 or LOC103653287 or LOC100282861 or GRMZM2G067974 or LOC100282861 or LOC100272842 or LOC100282861 or LOC100274124 or LOC100282861 or LOC103647120 or LOC100282861 or LOC103635193 or LOC103638216 or GRMZM2G082079 or LOC103638216 or LOC103625794 or LOC103638216 or GRMZM2G013761 or LOC103638216 or LOC103653287 or LOC103638216 or GRMZM2G067974 or LOC103638216 or LOC100272842 or LOC103638216 or LOC100274124 or LOC103638216 or LOC103647120 or LOC103638216 or LOC103635193 or GRMZM2G082079 or LOC103625794 or GRMZM2G082079 or GRMZM2G013761 or GRMZM2G082079 or LOC103653287 or GRMZM2G082079 or GRMZM2G067974 or GRMZM2G082079 or LOC100272842 or GRMZM2G082079 or LOC100274124 or GRMZM2G082079 or LOC103647120 or GRMZM2G082079 or LOC103635193 or LOC103625794 or GRMZM2G013761 or LOC103625794 or LOC103653287 or LOC103625794 or GRMZM2G067974 or LOC103625794 or LOC100272842 or LOC103625794 or LOC100274124 or LOC103625794 or LOC103647120 or LOC103625794 or LOC103635193 or GRMZM2G013761 or LOC103653287 or GRMZM2G013761 or GRMZM2G067974 or GRMZM2G013761 or LOC100272842 or GRMZM2G013761 or LOC100274124 or GRMZM2G013761 or LOC103647120 or GRMZM2G013761 or LOC103635193 or LOC103653287 or GRMZM2G067974 or LOC103653287 or LOC100272842 or LOC103653287 or LOC100274124 or LOC103653287 or LOC103647120 or LOC103653287 or LOC103635193 or GRMZM2G067974 or LOC100272842 or GRMZM2G067974 or LOC100274124 or GRMZM2G067974 or LOC103647120 or GRMZM2G067974 or LOC103635193 or LOC100272842 or LOC100274124 or LOC100272842 or LOC103647120 or LOC100272842 or LOC103635193 or LOC100274124 or LOC103647120 or LOC100274124 or LOC103635193 or LOC103647120 or LOC103635193 | -
R01957[c]: L-Kynurenine glyoxylote aminotransferase (cyclizing) | Glyox + L-Kynurenine ⇌ Gly + 4-(2-Aminophenyl)-2,4-Dioxobutanoate |  Bundle sheath cytosol | - | - | -
R07226[c]: acetyl-phosphate ammonia thioredoxin disulfide oxidoreductase(glycine-forming) | Orthophosphate + Gly + Red-Thioredoxin → H2O + Ammonia + Ox-Thioredoxin + Acetyl Phosphate |  Bundle sheath cytosol | - | - | -
MR00599[c] | H2O + Ox-Thioredoxin + Protein-L-Methionine ⇌ Red-Thioredoxin + Protein-L-Methionine-S-Oxides |  Bundle sheath cytosol | - | LOC100273309 or LOC100282023 or LOC100273309 or GRMZM2G073823 or LOC100273309 or LOC100194157 or LOC100273309 or LOC100274696 or LOC100273309 or LOC100283982 or LOC100273309 or LOC100281999 or LOC100273309 or LOC100285733 or LOC100273309 or LOC103640045 or LOC100273309 or LOC103644258 or LOC100282023 or GRMZM2G073823 or LOC100282023 or LOC100194157 or LOC100282023 or LOC100274696 or LOC100282023 or LOC100283982 or LOC100282023 or LOC100281999 or LOC100282023 or LOC100285733 or LOC100282023 or LOC103640045 or LOC100282023 or LOC103644258 or GRMZM2G073823 or LOC100194157 or GRMZM2G073823 or LOC100274696 or GRMZM2G073823 or LOC100283982 or GRMZM2G073823 or LOC100281999 or GRMZM2G073823 or LOC100285733 or GRMZM2G073823 or LOC103640045 or GRMZM2G073823 or LOC103644258 or LOC100194157 or LOC100274696 or LOC100194157 or LOC100283982 or LOC100194157 or LOC100281999 or LOC100194157 or LOC100285733 or LOC100194157 or LOC103640045 or LOC100194157 or LOC103644258 or LOC100274696 or LOC100283982 or LOC100274696 or LOC100281999 or LOC100274696 or LOC100285733 or LOC100274696 or LOC103640045 or LOC100274696 or LOC103644258 or LOC100283982 or LOC100281999 or LOC100283982 or LOC100285733 or LOC100283982 or LOC103640045 or LOC100283982 or LOC103644258 or LOC100281999 or LOC100285733 or LOC100281999 or LOC103640045 or LOC100281999 or LOC103644258 or LOC100285733 or LOC103640045 or LOC100285733 or LOC103644258 or LOC103640045 or LOC103644258 | -
MR01035[c] | Ox-Thioredoxin + e- → Red-Thioredoxin |  Bundle sheath cytosol | - | - | -
MR00476[d] | H2O + [Cys-Gly]-S-conjugate ⇌ Gly + S-Substituted-L-Cysteines |  Mesophyll cytosol | - | LOC103634048 or LOC103627107 or LOC103634048 or LOC100280242 or LOC103634048 or LOC103643317 or LOC103634048 or LOC100382637 or LOC103627107 or LOC100280242 or LOC103627107 or LOC103643317 or LOC103627107 or LOC100382637 or LOC100280242 or LOC103643317 or LOC100280242 or LOC100382637 or LOC103643317 or LOC100382637 | -
MR00162[d] | Gly + Protein-Lipoyllysine → CO2 + Aminomethyldihydrolipoyl-Gcvh |  Mesophyll cytosol | - | LOC541946 or LOC541947 or LOC541946 or LOC100273340 or LOC541946 or GRMZM2G020288 or LOC541946 or LOC100286311 or LOC541947 or LOC100273340 or LOC541947 or GRMZM2G020288 or LOC541947 or LOC100286311 or LOC100273340 or GRMZM2G020288 or LOC100273340 or LOC100286311 or GRMZM2G020288 or LOC100286311 | -
MR00163[d] | Aminomethyldihydrolipoyl-Gcvh + Tetrahydrofolate → Ammonia + 5,10-Methylenetetrahydrofolate + Dihydrolipoyl-Gcvh |  Mesophyll cytosol | - | LOC100280888 or LOC100279332 | -
MR00597[d] | NAD + Dihydrolipoyl-Gcvh → H+ + NADH + Protein-Lipoyllysine |  Mesophyll cytosol | - | LOC103650140 or LOC100272772 or LOC103650140 or LOC100282489 or LOC103650140 or LOC100501719 or LOC103650140 or LOC100381818 or LOC103650140 or LOC100383599 or LOC103650140 or LOC100383599 or LOC103650140 or LOC100382694 or LOC103650140 or LOC100274419 or LOC103650140 or LOC103631873 or LOC103650140 or LOC103633641 or LOC103650140 or LOC103631875 or LOC103650140 or GRMZM2G136522 or LOC103650140 or LOC103631417 or LOC103650140 or GRMZM2G320307 or LOC103650140 or LOC100273659 or LOC103650140 or LOC100382120 or LOC103650140 or LOC107275229 or LOC103650140 or LOC100282462 or LOC103650140 or LOC100501585 or LOC100272772 or LOC100282489 or LOC100272772 or LOC100501719 or LOC100272772 or LOC100381818 or LOC100272772 or LOC100383599 or LOC100272772 or LOC100383599 or LOC100272772 or LOC100382694 or LOC100272772 or LOC100274419 or LOC100272772 or LOC103631873 or LOC100272772 or LOC103633641 or LOC100272772 or LOC103631875 or LOC100272772 or GRMZM2G136522 or LOC100272772 or LOC103631417 or LOC100272772 or GRMZM2G320307 or LOC100272772 or LOC100273659 or LOC100272772 or LOC100382120 or LOC100272772 or LOC107275229 or LOC100272772 or LOC100282462 or LOC100272772 or LOC100501585 or LOC100282489 or LOC100501719 or LOC100282489 or LOC100381818 or LOC100282489 or LOC100383599 or LOC100282489 or LOC100383599 or LOC100282489 or LOC100382694 or LOC100282489 or LOC100274419 or LOC100282489 or LOC103631873 or LOC100282489 or LOC103633641 or LOC100282489 or LOC103631875 or LOC100282489 or GRMZM2G136522 or LOC100282489 or LOC103631417 or LOC100282489 or GRMZM2G320307 or LOC100282489 or LOC100273659 or LOC100282489 or LOC100382120 or LOC100282489 or LOC107275229 or LOC100282489 or LOC100282462 or LOC100282489 or LOC100501585 or LOC100501719 or LOC100381818 or LOC100501719 or LOC100383599 or LOC100501719 or LOC100383599 or LOC100501719 or LOC100382694 or LOC100501719 or LOC100274419 or LOC100501719 or LOC103631873 or LOC100501719 or LOC103633641 or LOC100501719 or LOC103631875 or LOC100501719 or GRMZM2G136522 or LOC100501719 or LOC103631417 or LOC100501719 or GRMZM2G320307 or LOC100501719 or LOC100273659 or LOC100501719 or LOC100382120 or LOC100501719 or LOC107275229 or LOC100501719 or LOC100282462 or LOC100501719 or LOC100501585 or LOC100381818 or LOC100383599 or LOC100381818 or LOC100383599 or LOC100381818 or LOC100382694 or LOC100381818 or LOC100274419 or LOC100381818 or LOC103631873 or LOC100381818 or LOC103633641 or LOC100381818 or LOC103631875 or LOC100381818 or GRMZM2G136522 or LOC100381818 or LOC103631417 or LOC100381818 or GRMZM2G320307 or LOC100381818 or LOC100273659 or LOC100381818 or LOC100382120 or LOC100381818 or LOC107275229 or LOC100381818 or LOC100282462 or LOC100381818 or LOC100501585 or LOC100383599 or LOC100383599 or LOC100383599 or LOC100382694 or LOC100383599 or LOC100274419 or LOC100383599 or LOC103631873 or LOC100383599 or LOC103633641 or LOC100383599 or LOC103631875 or LOC100383599 or GRMZM2G136522 or LOC100383599 or LOC103631417 or LOC100383599 or GRMZM2G320307 or LOC100383599 or LOC100273659 or LOC100383599 or LOC100382120 or LOC100383599 or LOC107275229 or LOC100383599 or LOC100282462 or LOC100383599 or LOC100501585 or LOC100383599 or LOC100382694 or LOC100383599 or LOC100274419 or LOC100383599 or LOC103631873 or LOC100383599 or LOC103633641 or LOC100383599 or LOC103631875 or LOC100383599 or GRMZM2G136522 or LOC100383599 or LOC103631417 or LOC100383599 or GRMZM2G320307 or LOC100383599 or LOC100273659 or LOC100383599 or LOC100382120 or LOC100383599 or LOC107275229 or LOC100383599 or LOC100282462 or LOC100383599 or LOC100501585 or LOC100382694 or LOC100274419 or LOC100382694 or LOC103631873 or LOC100382694 or LOC103633641 or LOC100382694 or LOC103631875 or LOC100382694 or GRMZM2G136522 or LOC100382694 or LOC103631417 or LOC100382694 or GRMZM2G320307 or LOC100382694 or LOC100273659 or LOC100382694 or LOC100382120 or LOC100382694 or LOC107275229 or LOC100382694 or LOC100282462 or LOC100382694 or LOC100501585 or LOC100274419 or LOC103631873 or LOC100274419 or LOC103633641 or LOC100274419 or LOC103631875 or LOC100274419 or GRMZM2G136522 or LOC100274419 or LOC103631417 or LOC100274419 or GRMZM2G320307 or LOC100274419 or LOC100273659 or LOC100274419 or LOC100382120 or LOC100274419 or LOC107275229 or LOC100274419 or LOC100282462 or LOC100274419 or LOC100501585 or LOC103631873 or LOC103633641 or LOC103631873 or LOC103631875 or LOC103631873 or GRMZM2G136522 or LOC103631873 or LOC103631417 or LOC103631873 or GRMZM2G320307 or LOC103631873 or LOC100273659 or LOC103631873 or LOC100382120 or LOC103631873 or LOC107275229 or LOC103631873 or LOC100282462 or LOC103631873 or LOC100501585 or LOC103633641 or LOC103631875 or LOC103633641 or GRMZM2G136522 or LOC103633641 or LOC103631417 or LOC103633641 or GRMZM2G320307 or LOC103633641 or LOC100273659 or LOC103633641 or LOC100382120 or LOC103633641 or LOC107275229 or LOC103633641 or LOC100282462 or LOC103633641 or LOC100501585 or LOC103631875 or GRMZM2G136522 or LOC103631875 or LOC103631417 or LOC103631875 or GRMZM2G320307 or LOC103631875 or LOC100273659 or LOC103631875 or LOC100382120 or LOC103631875 or LOC107275229 or LOC103631875 or LOC100282462 or LOC103631875 or LOC100501585 or GRMZM2G136522 or LOC103631417 or GRMZM2G136522 or GRMZM2G320307 or GRMZM2G136522 or LOC100273659 or GRMZM2G136522 or LOC100382120 or GRMZM2G136522 or LOC107275229 or GRMZM2G136522 or LOC100282462 or GRMZM2G136522 or LOC100501585 or LOC103631417 or GRMZM2G320307 or LOC103631417 or LOC100273659 or LOC103631417 or LOC100382120 or LOC103631417 or LOC107275229 or LOC103631417 or LOC100282462 or LOC103631417 or LOC100501585 or GRMZM2G320307 or LOC100273659 or GRMZM2G320307 or LOC100382120 or GRMZM2G320307 or LOC107275229 or GRMZM2G320307 or LOC100282462 or GRMZM2G320307 or LOC100501585 or LOC100273659 or LOC100382120 or LOC100273659 or LOC107275229 or LOC100273659 or LOC100282462 or LOC100273659 or LOC100501585 or LOC100382120 or LOC107275229 or LOC100382120 or LOC100282462 or LOC100382120 or LOC100501585 or LOC107275229 or LOC100282462 or LOC107275229 or LOC100501585 or LOC100282462 or LOC100501585 | -
MR00739[d] | Allo-Thr ⇌ Gly + Acetald |  Mesophyll cytosol | - | LOC100282861 or LOC103638216 or LOC100282861 or GRMZM2G082079 or LOC100282861 or LOC103625794 or LOC100282861 or GRMZM2G013761 or LOC100282861 or LOC103653287 or LOC100282861 or GRMZM2G067974 or LOC100282861 or LOC100272842 or LOC100282861 or LOC100274124 or LOC100282861 or LOC103647120 or LOC100282861 or LOC103635193 or LOC103638216 or GRMZM2G082079 or LOC103638216 or LOC103625794 or LOC103638216 or GRMZM2G013761 or LOC103638216 or LOC103653287 or LOC103638216 or GRMZM2G067974 or LOC103638216 or LOC100272842 or LOC103638216 or LOC100274124 or LOC103638216 or LOC103647120 or LOC103638216 or LOC103635193 or GRMZM2G082079 or LOC103625794 or GRMZM2G082079 or GRMZM2G013761 or GRMZM2G082079 or LOC103653287 or GRMZM2G082079 or GRMZM2G067974 or GRMZM2G082079 or LOC100272842 or GRMZM2G082079 or LOC100274124 or GRMZM2G082079 or LOC103647120 or GRMZM2G082079 or LOC103635193 or LOC103625794 or GRMZM2G013761 or LOC103625794 or LOC103653287 or LOC103625794 or GRMZM2G067974 or LOC103625794 or LOC100272842 or LOC103625794 or LOC100274124 or LOC103625794 or LOC103647120 or LOC103625794 or LOC103635193 or GRMZM2G013761 or LOC103653287 or GRMZM2G013761 or GRMZM2G067974 or GRMZM2G013761 or LOC100272842 or GRMZM2G013761 or LOC100274124 or GRMZM2G013761 or LOC103647120 or GRMZM2G013761 or LOC103635193 or LOC103653287 or GRMZM2G067974 or LOC103653287 or LOC100272842 or LOC103653287 or LOC100274124 or LOC103653287 or LOC103647120 or LOC103653287 or LOC103635193 or GRMZM2G067974 or LOC100272842 or GRMZM2G067974 or LOC100274124 or GRMZM2G067974 or LOC103647120 or GRMZM2G067974 or LOC103635193 or LOC100272842 or LOC100274124 or LOC100272842 or LOC103647120 or LOC100272842 or LOC103635193 or LOC100274124 or LOC103647120 or LOC100274124 or LOC103635193 or LOC103647120 or LOC103635193 | -
R01957[d]: L-Kynurenine glyoxylote aminotransferase (cyclizing) | Glyox + L-Kynurenine ⇌ Gly + 4-(2-Aminophenyl)-2,4-Dioxobutanoate |  Mesophyll cytosol | - | - | -
R07226[d]: acetyl-phosphate ammonia thioredoxin disulfide oxidoreductase(glycine-forming) | H2O + Ammonia + Ox-Thioredoxin + Acetyl Phosphate ⇌ Orthophosphate + Gly + Red-Thioredoxin |  Mesophyll cytosol | - | - | -
MR00599[d] | H2O + Ox-Thioredoxin + Protein-L-Methionine ⇌ Red-Thioredoxin + Protein-L-Methionine-S-Oxides |  Mesophyll cytosol | - | LOC100273309 or LOC100282023 or LOC100273309 or GRMZM2G073823 or LOC100273309 or LOC100194157 or LOC100273309 or LOC100274696 or LOC100273309 or LOC100283982 or LOC100273309 or LOC100281999 or LOC100273309 or LOC100285733 or LOC100273309 or LOC103640045 or LOC100273309 or LOC103644258 or LOC100282023 or GRMZM2G073823 or LOC100282023 or LOC100194157 or LOC100282023 or LOC100274696 or LOC100282023 or LOC100283982 or LOC100282023 or LOC100281999 or LOC100282023 or LOC100285733 or LOC100282023 or LOC103640045 or LOC100282023 or LOC103644258 or GRMZM2G073823 or LOC100194157 or GRMZM2G073823 or LOC100274696 or GRMZM2G073823 or LOC100283982 or GRMZM2G073823 or LOC100281999 or GRMZM2G073823 or LOC100285733 or GRMZM2G073823 or LOC103640045 or GRMZM2G073823 or LOC103644258 or LOC100194157 or LOC100274696 or LOC100194157 or LOC100283982 or LOC100194157 or LOC100281999 or LOC100194157 or LOC100285733 or LOC100194157 or LOC103640045 or LOC100194157 or LOC103644258 or LOC100274696 or LOC100283982 or LOC100274696 or LOC100281999 or LOC100274696 or LOC100285733 or LOC100274696 or LOC103640045 or LOC100274696 or LOC103644258 or LOC100283982 or LOC100281999 or LOC100283982 or LOC100285733 or LOC100283982 or LOC103640045 or LOC100283982 or LOC103644258 or LOC100281999 or LOC100285733 or LOC100281999 or LOC103640045 or LOC100281999 or LOC103644258 or LOC100285733 or LOC103640045 or LOC100285733 or LOC103644258 or LOC103640045 or LOC103644258 | -
MR00477[d] | 2 NADPH + 5-Dehydroepisterol → 2 NADP + 24-Methylenecholesterol |  Mesophyll cytosol | - | - | -
MR00941[d] | 24-Methylenecholesterol → 24-methyldesmosterol |  Mesophyll cytosol | - | - | -
MR00478[d] | H+ + NADPH + 24-methyldesmosterol → NADP + Campesterol |  Mesophyll cytosol | - | - | -
MR00430[d] | NADP + Campesterol → H+ + NADPH + Brassicasterol |  Mesophyll cytosol | - | - | -
MR00948[d] | 2 H+ + 24-methyldesmosterol → 24-epi-campesterol |  Mesophyll cytosol | - | - | -
MR00578[d] | Oxygen + H+ + NADPH + 24-epi-campesterol → 2 H2O + NADP + Brassicasterol |  Mesophyll cytosol | - | - | -
MR00479[p] | H2O + DIMBOA-Glucoside → Alpha-Glucose + DIMBOA |  Bundle sheath plastid | - | LOC542414 or LOC100272792 or LOC542414 or LOC100272792 or LOC542414 or LOC103626358 or LOC542414 or LOC100216811 or LOC542414 or LOC100274288 or LOC542414 or AC217401.3_FGP002 or LOC100272792 or LOC100272792 or LOC100272792 or LOC103626358 or LOC100272792 or LOC100216811 or LOC100272792 or LOC100274288 or LOC100272792 or AC217401.3_FGP002 or LOC100272792 or LOC103626358 or LOC100272792 or LOC100216811 or LOC100272792 or LOC100274288 or LOC100272792 or AC217401.3_FGP002 or LOC103626358 or LOC100216811 or LOC103626358 or LOC100274288 or LOC103626358 or AC217401.3_FGP002 or LOC100216811 or LOC100274288 or LOC100216811 or AC217401.3_FGP002 or LOC100274288 or AC217401.3_FGP002 | -
MR00479[q] | H2O + DIMBOA-Glucoside → Alpha-Glucose + DIMBOA |  Mesophyll plastid | - | LOC542414 or LOC100272792 or LOC542414 or LOC100272792 or LOC542414 or LOC103626358 or LOC542414 or LOC100216811 or LOC542414 or LOC100274288 or LOC542414 or AC217401.3_FGP002 or LOC100272792 or LOC100272792 or LOC100272792 or LOC103626358 or LOC100272792 or LOC100216811 or LOC100272792 or LOC100274288 or LOC100272792 or AC217401.3_FGP002 or LOC100272792 or LOC103626358 or LOC100272792 or LOC100216811 or LOC100272792 or LOC100274288 or LOC100272792 or AC217401.3_FGP002 or LOC103626358 or LOC100216811 or LOC103626358 or LOC100274288 or LOC103626358 or AC217401.3_FGP002 or LOC100216811 or LOC100274288 or LOC100216811 or AC217401.3_FGP002 or LOC100274288 or AC217401.3_FGP002 | -
MR00480[m] | Campest-4-En-3Beta-Ol → 2 H+ + Campest-4-En-3-One |  Bundle sheath mitochondria | - | - | -
MR00480[p] | Campest-4-En-3Beta-Ol → 2 H+ + Campest-4-En-3-One |  Bundle sheath plastid | - | - | -
MR00480[n] | Campest-4-En-3Beta-Ol → 2 H+ + Campest-4-En-3-One |  Mesophyll mitochondria | - | - | -
MR00480[q] | Campest-4-En-3Beta-Ol → 2 H+ + Campest-4-En-3-One |  Mesophyll plastid | - | - | -
MR00482[d] | ATP + 1D-Myo-Inositol 1,3,4,5-Tetrakisphosphate → ADP + H+ + 1D-Myo-Inositol 1,3,4,5,6-Pentakisphosphate |  Mesophyll cytosol | - | LOC103630133 or LOC103631504 or LOC103630133 or LOC103626177 or LOC103630133 or LOC100280570 or LOC103630133 or GRMZM5G863364 or LOC103631504 or LOC103626177 or LOC103631504 or LOC100280570 or LOC103631504 or GRMZM5G863364 or LOC103626177 or LOC100280570 or LOC103626177 or GRMZM5G863364 or LOC100280570 or GRMZM5G863364 | -
MR00291[d] | H2O + 1D-Myo-Inositol 1,3,4,5,6-Pentakisphosphate → Orthophosphate + 1D-Myo-Inositol 1,4,5,6-Tetrakisphosphate |  Mesophyll cytosol | - | - | -
MR00481[d] | ATP + 1D-Myo-Inositol 1,4,5,6-Tetrakisphosphate → ADP + H+ + D-Myo-Inositol 1,2,4,5,6-Pentakisphosphate |  Mesophyll cytosol | - | - | -
MR00490[d] | H2O + D-Myo-Inositol 1,2,4,5,6-Pentakisphosphate → Orthophosphate + D-myo-inositol (1,2,5,6) tetrakisphosphate |  Mesophyll cytosol | - | - | -
MR00491[d] | H2O + D-myo-inositol (1,2,5,6) tetrakisphosphate → Orthophosphate + D-myo-inositol (1,2,6) trisphosphate |  Mesophyll cytosol | - | - | -
MR00492[d] | H2O + D-myo-inositol (1,2,6) trisphosphate → Orthophosphate + D-myo-inositol (1,2) bisphosphate |  Mesophyll cytosol | - | - | -
MR00493[d] | H2O + D-myo-inositol (1,2) bisphosphate → Orthophosphate + 1D-myo-inositol (2) monophosphate |  Mesophyll cytosol | - | - | -
MR00499[d] | H2O + 1D-myo-inositol (2) monophosphate → Orthophosphate + Myo-Inositol |  Mesophyll cytosol | - | - | -
MR00498[d] | H2O + D-myo-inositol (1,2) bisphosphate → Orthophosphate + D-Myo-Inositol-1-Monophosphate |  Mesophyll cytosol | - | - | -
MR00296[d] | H2O + 1D-Myo-Inositol 1,3,4,5,6-Pentakisphosphate → Orthophosphate + 1D-Myo-Inositol 3,4,5,6-Tetrakisphosphate |  Mesophyll cytosol | - | - | -
MR00483[d] | ATP + 1D-Myo-Inositol 1,3,4,6-Tetrakisphosphate → ADP + H+ + 5-Pp-Insp5 |  Mesophyll cytosol | - | - | -
MR00484[d] | ATP + 5-Pp-Insp5 → ADP + H+ + Mi-Hexakisphosphate |  Mesophyll cytosol | - | LOC103630133 or LOC103631504 or LOC103630133 or LOC103626177 or LOC103630133 or LOC100280570 or LOC103630133 or GRMZM5G863364 or LOC103631504 or LOC103626177 or LOC103631504 or LOC100280570 or LOC103631504 or GRMZM5G863364 or LOC103626177 or LOC100280570 or LOC103626177 or GRMZM5G863364 or LOC100280570 or GRMZM5G863364 | -
MR00485[p] | ATP + 1-L-Myo-Inositol-1-P → H+ + ADP + D-Myo-Inositol 3,4-Bisphosphate |  Bundle sheath plastid | - | - | -
MR00486[p] | ATP + D-Myo-Inositol 3,4-Bisphosphate → H+ + ADP + D-myo-inositol (3,4,6)-trisphosphate |  Bundle sheath plastid | - | - | -
MR00487[p] | ATP + D-myo-inositol (3,4,6)-trisphosphate → H+ + ADP + 1D-Myo-Inositol 3,4,5,6-Tetrakisphosphate |  Bundle sheath plastid | - | - | -